Pathway: Metabolic pathways - Radiobacillus deserti (part 6 of 6)
KEGG pathway aqt01100
Organism: Radiobacillus deserti (Prokaryotes > Bacteria > Bacilli > Radiobacillus)
The steps and any description are KEGG's general ones. This genome's genes are matched to them by orthology.

Further reactions:
* N1-[(S)-3-amino-3-carboxypropyl]agmatine <=> N1-(3-Aminopropyl)agmatine. N1-[(S)-3-amino-3-carboxypropyl]agmatine <=> N1-(3-Aminopropyl)agmatine + CO2 (R13284, EC 4.1.1.127). Catalysed by carboxyaminopropylagmatine decarboxylase: nspC (FN924_18210).
* 3,4-Dihydroxymandelaldehyde <=> 3,4-Dihydroxyphenylethyleneglycol. 3,4-Dihydroxyphenylethyleneglycol + NAD+ <=> 3,4-Dihydroxymandelaldehyde + NADH + H+ (R04880, EC 1.1.1.1). Catalysed by S-(hydroxymethyl)glutathione dehydrogenase / alcohol dehydrogenase: FN924_05525.
* L-Glutamate 5-semialdehyde <=> L-Glutamate. L-Glutamate 5-semialdehyde + NAD+ + H2O <=> L-Glutamate + NADH + H+ (R00245, EC 1.2.1.88). Catalysed by 1-pyrroline-5-carboxylate dehydrogenase: pruA.
* 3'-Phosphoadenylyl sulfate <=> Adenylyl sulfate. 3'-Phosphoadenylyl sulfate + H2O <=> Adenylyl sulfate + Orthophosphate (R00508, EC 3.1.3.7). Catalysed by bifunctional oligoribonuclease and PAP phosphatase NrnA: FN924_12030.
* D-Galactose <=> D-Tagatose (R13545, EC 5.3.1.4). Catalysed by L-arabinose isomerase: araA.
* Arabinan <=> L-Arabinose. Arabinan + H2O <=> Arabinan + L-Arabinose (R01762, EC 3.2.1.55). Catalysed by alpha-L-arabinofuranosidase: FN924_02085, FN924_02105.
* Lactose <=> alpha-D-Glucose + D-Galactose. Lactose + H2O <=> alpha-D-Glucose + D-Galactose (R01678, EC 3.2.1.23). Catalysed by beta-galactosidase: FN924_15240.
* Raffinose <=> Sucrose. Raffinose + H2O <=> D-Galactose + Sucrose (R01103, EC 3.2.1.22). Catalysed by alpha-galactosidase: FN924_05270.
* Melibiose <=> D-Glucose. Melibiose + H2O <=> D-Galactose + D-Glucose (R01101, EC 3.2.1.22). Catalysed by alpha-galactosidase: FN924_05270.
* D-Gal alpha 1->6D-Gal alpha 1->6D-Glucose <=> D-Galactose. D-Gal alpha 1->6D-Gal alpha 1->6D-Glucose + H2O <=> D-Galactose + Melibiose (R05549, EC 3.2.1.22). Catalysed by alpha-galactosidase: FN924_05270.
* Raffinose <=> Stachyose. Stachyose + H2O <=> Raffinose + D-Galactose (R03634, EC 3.2.1.22). Catalysed by alpha-galactosidase: FN924_05270.
* sn-Glycerol 3-phosphate <=> Glycerone phosphate. sn-Glycerol 3-phosphate + NAD+ <=> Glycerone phosphate + NADH + H+ (R00842, EC 1.1.1.94). Catalysed by glycerol-3-phosphate dehydrogenase (NAD(P)+): FN924_09905.
* sn-Glycerol 3-phosphate <=> Glycerone phosphate. sn-Glycerol 3-phosphate + NADP+ <=> Glycerone phosphate + NADPH + H+ (R00844, EC 1.1.1.94). Catalysed by glycerol-3-phosphate dehydrogenase (NAD(P)+): FN924_09905.
* sn-Glycerol 3-phosphate <=> Glycerol. ATP + Glycerol <=> ADP + sn-Glycerol 3-phosphate (R00847, EC 2.7.1.30). Catalysed by glycerol kinase: glpK (FN924_14705).
* sn-Glycerol 3-phosphate <=> Glycerone phosphate. sn-Glycerol 3-phosphate + FAD <=> Glycerone phosphate + FADH2 (R00848, EC 1.1.5.3). Catalysed by glycerol-3-phosphate dehydrogenase: FN924_14700.
* sn-Glycerol 3-phosphate <=> 1-Acyl-sn-glycerol 3-phosphate. Acyl phosphate + sn-Glycerol 3-phosphate <=> 1-Acyl-sn-glycerol 3-phosphate + Orthophosphate (R12241, EC 2.3.1.275). Catalysed by acyl phosphate:glycerol-3-phosphate acyltransferase: plsY (FN924_09025).
* 1,2-Diacyl-sn-glycerol <=> Phosphatidate. ATP + 1,2-Diacyl-sn-glycerol <=> ADP + Phosphatidate (R02240, EC 2.7.1.107). Catalysed by diacylglycerol kinase (ATP): FN924_03020.
* 1,2-Diacyl-sn-glycerol <=> 3-D-Glucosyl-1,2-diacylglycerol. UDP-glucose + 1,2-Diacyl-sn-glycerol <=> UDP + 3-D-Glucosyl-1,2-diacylglycerol (R02689, EC 2.4.1.315). Catalysed by processive 1,2-diacylglycerol beta-glucosyltransferase: FN924_07170.
* 3-D-Glucosyl-1,2-diacylglycerol <=> Diglucosyldiacylglycerol. 3-D-Glucosyl-1,2-diacylglycerol + UDP-glucose <=> Diglucosyldiacylglycerol + UDP (R04377, EC 2.4.1.315). Catalysed by processive 1,2-diacylglycerol beta-glucosyltransferase: FN924_07170.
* Diglucosyldiacylglycerol <=> Glycerophosphoglycoglycerolipid. Phosphatidylglycerol + Diglucosyldiacylglycerol <=> 1,2-Diacyl-sn-glycerol + Glycerophosphoglycoglycerolipid (R05081, EC 2.7.8.20). Catalysed by lipoteichoic acid synthase: FN924_02035, FN924_06320, FN924_10630.
* alpha-Kojibiosyldiacylglycerol <=> Glycerophosphoglycoglycerolipid. Phosphatidylglycerol + alpha-Kojibiosyldiacylglycerol <=> 1,2-Diacyl-sn-glycerol + Glycerophosphoglycoglycerolipid (R10849, EC 2.7.8.20). Catalysed by lipoteichoic acid synthase: FN924_02035, FN924_06320, FN924_10630.
* N-Acetyl-D-glucosamine 6-phosphate <=> D-Glucosamine 6-phosphate. N-Acetyl-D-glucosamine 6-phosphate + H2O <=> D-Glucosamine 6-phosphate + Acetate (R02059, EC 3.5.1.25). Catalysed by N-acetylglucosamine-6-phosphate deacetylase: nagA (FN924_14525).
* N-Acetyl-D-glucosamine 6-phosphate <=> N-Acetylmuramic acid 6-phosphate. (R)-Lactate + N-Acetyl-D-glucosamine 6-phosphate <=> N-Acetylmuramic acid 6-phosphate + H2O (R08555, EC 4.2.1.126). Catalysed by N-acetylmuramic acid 6-phosphate etherase: murQ (FN924_07100), murQ (FN924_15060).
* Lactosylceramide <=> Globotriaosylceramide. H2O + Globotriaosylceramide <=> D-Galactose + Lactosylceramide (R05961, EC 3.2.1.22). Catalysed by alpha-galactosidase: FN924_05270.
* CDP-diacylglycerol <=> Phosphatidylglycerophosphate. CDP-diacylglycerol + sn-Glycerol 3-phosphate <=> CMP + Phosphatidylglycerophosphate (R01801, EC 2.7.8.5). Catalysed by CDP-diacylglycerol---glycerol-3-phosphate 3-phosphatidyltransferase: pgsA (FN924_08715).
* Cardiolipin <=> Phosphatidylglycerol. 2 Phosphatidylglycerol <=> Cardiolipin + Glycerol (R07390, EC 2.7.8.-). Catalysed by cardiolipin synthase A/B: cls (FN924_17030).
* D-Glucose 6-phosphate <=> D-Glucose. ATP + D-Glucose <=> ADP + D-Glucose 6-phosphate (R00299, EC 2.7.1.2). Catalysed by glucokinase: FN924_10635, FN924_18570.
* D-Glucose 6-phosphate <=> D-Fructose 6-phosphate (R00771, EC 5.3.1.9). Catalysed by glucose-6-phosphate isomerase: FN924_12605.
* D-Ornithine <=> 5-Amino-2-oxopentanoic acid. D-Ornithine + 2-Oxo acid <=> 5-Amino-2-oxopentanoic acid + D-Amino acid (R02459, EC 2.6.1.21). Catalysed by D-alanine transaminase: dat.
* Lactosylceramide <=> Glucosylceramide. Lactosylceramide + H2O <=> Glucosylceramide + D-Galactose (R03355, EC 3.2.1.23). Catalysed by beta-galactosidase: FN924_15240.
* Glutathione <=> Cys-Gly. Glutathione + H2O <=> Cys-Gly + L-Glutamate (R00494, EC 3.4.19.13). Catalysed by gamma-glutamyltranspeptidase / glutathione hydrolase: FN924_09445.
* Glutathione <=> (5-L-Glutamyl)-L-amino acid. Glutathione + L-Amino acid <=> Cys-Gly + (5-L-Glutamyl)-L-amino acid (R01262, EC 2.3.2.2). Catalysed by gamma-glutamyltranspeptidase / glutathione hydrolase: FN924_09445.
* R-S-Glutathione <=> R-S-Cysteinylglycine. R-S-Glutathione + H2O <=> R-S-Cysteinylglycine + L-Glutamate (R03916, EC 2.3.2.2). Catalysed by gamma-glutamyltranspeptidase / glutathione hydrolase: FN924_09445.
* Glutathione disulfide <=> Glutathione. Hydrogen peroxide + 2 Glutathione <=> Glutathione disulfide + 2 H2O (R00274, EC 1.11.1.9). Catalysed by glutathione peroxidase: FN924_02135.
* Nitroalkane <=> Nitrite. Ethylnitronate + Oxygen + Reduced FMN <=> Acetaldehyde + Nitrite + FMN + H2O (R00025, EC 1.13.12.16). Catalysed by nitronate monooxygenase: FN924_16125.
* 4-Hydroxy-2-oxoglutarate <=> Glyoxylate. 4-Hydroxy-2-oxoglutarate <=> Pyruvate + Glyoxylate (R00470, EC 4.1.3.42). Catalysed by 2-dehydro-3-deoxyphosphogluconate aldolase / (4S)-4-hydroxy-2-oxoglutarate aldolase: FN924_17900.
* L-Asparagine <=> L-Aspartate. L-Asparagine + H2O <=> L-Aspartate + Ammonia (R00485, EC 3.5.1.1). Catalysed by L-asparaginase: FN924_09970.
* L-Asparagine <=> L-Aspartate. ATP + L-Aspartate + L-Glutamine + H2O <=> AMP + Diphosphate + L-Asparagine + L-Glutamate (R00578, EC 6.3.5.4). Catalysed by asparagine synthase (glutamine-hydrolysing): asnB (FN924_06010), asnB (FN924_12470).
* ITP <=> IDP. ITP + H2O <=> IDP + Orthophosphate (R00719, EC 3.6.1.73). Catalysed by inosine/xanthosine triphosphatase: FN924_12350.
* ITP <=> IMP. ITP + H2O <=> IMP + Diphosphate (R00720, EC 3.6.1.66). Catalysed by XTP/dITP diphosphohydrolase: FN924_11640.
* ITP <=> IDP. ATP + IDP <=> ADP + ITP (R00722, EC 2.7.4.6). Catalysed by nucleoside-diphosphate kinase: FN924_09860.
* Ethanol <=> Acetaldehyde. Ethanol + NAD+ <=> Acetaldehyde + NADH + H+ (R00754, EC 1.1.1.1). Catalysed by S-(hydroxymethyl)glutathione dehydrogenase / alcohol dehydrogenase: FN924_05525.
* D-Ribose <=> D-Ribose 5-phosphate. ATP + D-Ribose <=> ADP + D-Ribose 5-phosphate (R01051, EC 2.7.1.15). Catalysed by ribokinase: FN924_15005.
* ADP-ribose <=> D-Ribose 5-phosphate. ADP-ribose + H2O <=> AMP + D-Ribose 5-phosphate (R01054, EC 3.6.1.13, 3.6.1.-). Catalysed by ADP-ribose diphosphatase: FN924_03790, FN924_10225.
* O-Acetyl-L-homoserine <=> L-Homocysteine. O-Acetyl-L-homoserine + Hydrogen sulfide <=> L-Homocysteine + Acetate (R01287, EC 2.5.1.49). Catalysed by O-acetylhomoserine (thiol)-lyase: FN924_14105, FN924_17125.
* Acyl-[acyl-carrier protein] <=> trans-2,3-Dehydroacyl-[acyl-carrier protein]. Acyl-[acyl-carrier protein] + NADP+ <=> trans-2,3-Dehydroacyl-[acyl-carrier protein] + NADPH + H+ (R01404, EC 1.3.1.10). Catalysed by enoyl-[acyl-carrier protein] reductase I: fabI.
* 1,4-beta-D-Xylan <=> D-Xylose. D-Xylose + 1,4-beta-D-Xylan <=> 1,4-beta-D-Xylan + H2O (R01433, EC 3.2.1.37). Catalysed by xylan 1,4-beta-xylosidase: FN924_15195, FN924_15250.
* D-Xylose <=> D-Xylonolactone. D-Xylose + NAD+ <=> D-Xylonolactone + NADH + H+ (R01429, EC 1.1.1.121, 1.1.1.175). Catalysed by D-xylose 1-dehydrogenase (NADP+, D-xylono-1,5-lactone-forming): FN924_14545.
* D-Xylose <=> D-Xylonolactone. D-Xylose + NADP+ <=> D-Xylonolactone + NADPH + H+ (R01430, EC 1.1.1.179). Catalysed by D-xylose 1-dehydrogenase (NADP+, D-xylono-1,5-lactone-forming): FN924_14545.
* D-Xylose <=> D-Xylulose (R01432, EC 5.3.1.5). Catalysed by xylose isomerase: xylA.
* Cob(I)alamin <=> Cobamide coenzyme. ATP + Cob(I)alamin <=> Triphosphate + Cobamide coenzyme (R01492, EC 2.5.1.17). Catalysed by cob(I)alamin adenosyltransferase: FN924_04020.
* Deoxycytidine <=> dCMP. dCMP + H2O <=> Deoxycytidine + Orthophosphate (R01664, EC 3.1.3.5). Catalysed by 5'-nucleotidase: FN924_03325, FN924_12845; 5'/3'-nucleotidase: surE.
* Deoxycytidine <=> dCMP. ATP + Deoxycytidine <=> ADP + dCMP (R01666, EC 2.7.1.74). Catalysed by deoxyadenosine/deoxycytidine kinase: FN924_00095.
* Butanoylphosphate <=> Butanoic acid. ATP + Butanoic acid <=> ADP + Butanoylphosphate (R01688, EC 2.7.2.7). Catalysed by butyrate kinase: FN924_10320.
* Pyridoxal <=> Pyridoxine. Pyridoxine + NADP+ <=> Pyridoxal + NADPH + H+ (R01708, EC 1.1.1.65). Catalysed by pyridoxine 4-dehydrogenase: FN924_16015.
* (R)-S-Lactoylglutathione <=> (R)-Lactate. (R)-S-Lactoylglutathione + H2O <=> Glutathione + (R)-Lactate (R01736, EC 3.1.2.6). Catalysed by hydroxyacylglutathione hydrolase: FN924_10620.
* O-Acetyl-L-homoserine <=> L-Homoserine. Acetyl-CoA + L-Homoserine <=> CoA + O-Acetyl-L-homoserine (R01776, EC 2.3.1.31). Catalysed by homoserine O-acetyltransferase/O-succinyltransferase: FN924_14110.
* O-Acetyl-L-homoserine <=> L-Homocysteine. O-Acetyl-L-homoserine + Thiosulfate + Thioredoxin + H+ <=> L-Homocysteine + Sulfite + Thioredoxin disulfide + Acetate (R02026). Catalysed by cystathionine gamma-synthase: FN924_17765; O-acetylhomoserine (thiol)-lyase: FN924_14105, FN924_17125.
* D-Mannitol 1-phosphate <=> D-Fructose 6-phosphate. D-Mannitol 1-phosphate + NAD+ <=> D-Fructose 6-phosphate + NADH + H+ (R00758, EC 1.1.1.17). Catalysed by mannitol-1-phosphate 5-dehydrogenase: FN924_17685.
* (S)-Lactaldehyde <=> Methylglyoxal. (S)-Lactaldehyde + NADP+ <=> Methylglyoxal + NADPH + H+ (R02260, EC 1.1.1.283). Catalysed by methylglyoxal/glyoxal reductase: FN924_05215, FN924_17465.
* Nicotinamide-beta-riboside <=> Nicotinamide. Nicotinamide-beta-riboside + Orthophosphate <=> Nicotinamide + alpha-D-Ribose 1-phosphate (R02294, EC 2.4.2.1). Catalysed by purine-nucleoside phosphorylase: deoD.
* Nicotinamide-beta-riboside <=> Nicotinamide D-ribonucleotide. Nicotinamide D-ribonucleotide + H2O <=> Nicotinamide-beta-riboside + Orthophosphate (R02323, EC 3.1.3.5). Catalysed by 5'-nucleotidase: FN924_03325, FN924_12845; 5'/3'-nucleotidase: surE.
* Nicotinamide D-ribonucleotide <=> NAD+. ATP + Nicotinamide D-ribonucleotide <=> Diphosphate + NAD+ (R00137, EC 2.7.7.18). Catalysed by nicotinate-nucleotide adenylyltransferase: FN924_11045.
* Deoxycytidine <=> Deoxyuridine. Deoxycytidine + H2O <=> Deoxyuridine + Ammonia (R02485, EC 3.5.4.5). Catalysed by cytidine deaminase: FN924_09655, FN924_16025.
* Deoxyuridine <=> dUMP. ATP + Deoxyuridine <=> ADP + dUMP (R02099, EC 2.7.1.21). Catalysed by thymidine kinase: FN924_16760.
* Deoxyuridine <=> dUMP. dUMP + H2O <=> Deoxyuridine + Orthophosphate (R02102, EC 3.1.3.5). Catalysed by 5'-nucleotidase: FN924_03325, FN924_12845; 5'/3'-nucleotidase: surE.
* Deoxyuridine <=> Uracil. Deoxyuridine + Orthophosphate <=> Uracil + 2-Deoxy-D-ribose 1-phosphate (R02484, EC 2.4.2.2, 2.4.2.1). Catalysed by pyrimidine-nucleoside phosphorylase: FN924_10185; purine-nucleoside phosphorylase: deoD.
* (R)-S-Lactoylglutathione <=> Methylglyoxal. (R)-S-Lactoylglutathione <=> Glutathione + Methylglyoxal (R02530, EC 4.4.1.5). Catalysed by lactoylglutathione lyase: FN924_13495, FN924_13645, FN924_17210, FN924_17670.
* Mannitol <=> D-Mannitol 1-phosphate. Protein N(pi)-phospho-L-histidine + Mannitol <=> Protein histidine + D-Mannitol 1-phosphate (R02704, EC 2.7.1.197). Catalysed by mannitol PTS system EIIA component: FN924_17690; mannitol PTS system EIICBA or EIICB component: FN924_17700.
* beta-D-Fructose 6-phosphate <=> alpha-D-Glucose 6-phosphate. alpha-D-Glucose 6-phosphate <=> beta-D-Fructose 6-phosphate (R02740, EC 5.3.1.9). Catalysed by glucose-6-phosphate isomerase: FN924_12605.
* 2-Deoxy-D-ribose 1-phosphate <=> 2-Deoxy-D-ribose 5-phosphate (R02749, EC 5.4.2.7). Catalysed by phosphopentomutase: deoB.
* 2-Deoxy-D-ribose 5-phosphate <=> D-Glyceraldehyde 3-phosphate. 2-Deoxy-D-ribose 5-phosphate <=> D-Glyceraldehyde 3-phosphate + Acetaldehyde (R01066, EC 4.1.2.4). Catalysed by deoxyribose-phosphate aldolase: deoC (FN924_10930).
* 2-Deoxy-D-ribose 5-phosphate <=> Deoxyribose. 2-Deoxy-D-ribose 5-phosphate + ADP <=> Deoxyribose + ATP (R02750, EC 2.7.1.15). Catalysed by ribokinase: FN924_15005.
* 3-Oxoacyl-[acyl-carrier protein] <=> (3R)-3-Hydroxyacyl-[acyl-carrier protein]. (3R)-3-Hydroxyacyl-[acyl-carrier protein] + NADP+ <=> 3-Oxoacyl-[acyl-carrier protein] + NADPH + H+ (R02767, EC 1.1.1.100). Catalysed by 3-oxoacyl-[acyl-carrier protein] reductase: FN924_03260, FN924_03835, FN924_05920, fabG.
* (3R)-3-Hydroxyacyl-[acyl-carrier protein] <=> trans-2,3-Dehydroacyl-[acyl-carrier protein]. (3R)-3-Hydroxyacyl-[acyl-carrier protein] <=> trans-2,3-Dehydroacyl-[acyl-carrier protein] + H2O (R10208, EC 4.2.1.59). Catalysed by 3-hydroxyacyl-[acyl-carrier-protein] dehydratase: fabZ.
* UDP-N-acetylmuramoyl-L-alanine <=> UDP-N-acetylmuramoyl-L-alanyl-D-glutamate. ATP + UDP-N-acetylmuramoyl-L-alanine + D-Glutamate <=> ADP + Orthophosphate + UDP-N-acetylmuramoyl-L-alanyl-D-glutamate (R02783, EC 6.3.2.9). Catalysed by UDP-N-acetylmuramoylalanine--D-glutamate ligase: FN924_07875.
* UDP-N-acetylmuramoyl-L-alanyl-gamma-D-glutamyl-L-lysine <=> UDPMurNAc(oyl-L-Ala-D-gamma-Glu-L-Lys-D-Ala-D-Ala). ATP + UDP-N-acetylmuramoyl-L-alanyl-gamma-D-glutamyl-L-lysine + D-Alanyl-D-alanine <=> ADP + Orthophosphate + UDPMurNAc(oyl-L-Ala-D-gamma-Glu-L-Lys-D-Ala-D-Ala) (R04573, EC 6.3.2.10). Catalysed by UDP-N-acetylmuramoyl-tripeptide--D-alanyl-D-alanine ligase: FN924_07865.
* UDPMurNAc(oyl-L-Ala-D-gamma-Glu-L-Lys-D-Ala-D-Ala) <=> MurAc(oyl-L-Ala-D-gamma-Glu-L-Lys-D-Ala-D-Ala)-diphospho-undecaprenol. UDPMurNAc(oyl-L-Ala-D-gamma-Glu-L-Lys-D-Ala-D-Ala) + di-trans,poly-cis-Undecaprenyl phosphate <=> UMP + MurAc(oyl-L-Ala-D-gamma-Glu-L-Lys-D-Ala-D-Ala)-diphospho-undecaprenol (R05629, EC 2.7.8.13). Catalysed by phospho-N-acetylmuramoyl-pentapeptide-transferase: FN924_07870.
* MurAc(oyl-L-Ala-D-gamma-Glu-L-Lys-D-Ala-D-Ala)-diphospho-undecaprenol <=> Undecaprenyl-diphospho-N-acetylmuramoyl-(N-acetylglucosamine)-L-alanyl-gamma-D-glutamyl-L-lysyl-D-alanyl-D-alanine. MurAc(oyl-L-Ala-D-gamma-Glu-L-Lys-D-Ala-D-Ala)-diphospho-undecaprenol + UDP-N-acetyl-alpha-D-glucosamine <=> Undecaprenyl-diphospho-N-acetylmuramoyl-(N-acetylglucosamine)-L-alanyl-gamma-D-glutamyl-L-lysyl-D-alanyl-D-alanine + UDP (R05662, EC 2.4.1.227). Catalysed by UDP-N-acetylglucosamine--N-acetylmuramyl-(pentapeptide) pyrophosphoryl-undecaprenol N-acetylglucosamine transferase: FN924_05185.
* XTP <=> Xanthosine 5'-phosphate. XTP + H2O <=> Xanthosine 5'-phosphate + Diphosphate (R02720, EC 3.6.1.66). Catalysed by XTP/dITP diphosphohydrolase: FN924_11640.
* Pantetheine <=> Pantetheine 4'-phosphate. ATP + Pantetheine <=> ADP + Pantetheine 4'-phosphate (R02971, EC 2.7.1.33). Catalysed by type II pantothenate kinase: coaW.
* 3-Mercaptolactate <=> Mercaptopyruvate. 3-Mercaptolactate + NAD+ <=> Mercaptopyruvate + NADH + H+ (R03104, EC 1.1.1.27). Catalysed by L-lactate dehydrogenase: FN924_14075.
* UDP-N-acetylmuramoyl-L-alanine <=> UDP-N-acetylmuramate. ATP + UDP-N-acetylmuramate + L-Alanine <=> ADP + Orthophosphate + UDP-N-acetylmuramoyl-L-alanine (R03193, EC 6.3.2.8). Catalysed by UDP-N-acetylmuramate--alanine ligase: FN924_12300.
* O-Acetyl-L-homoserine <=> L-Cystathionine. O-Acetyl-L-homoserine + L-Cysteine <=> L-Cystathionine + Acetate (R03217, EC 2.5.1.48). Catalysed by cystathionine gamma-synthase: FN924_17765.
* 3-Hydroxyphenylacetate <=> 3,4-Dihydroxyphenylacetate. 3-Hydroxyphenylacetate + Oxygen + NADH + H+ <=> 3,4-Dihydroxyphenylacetate + NAD+ + H2O (R03299, EC 1.14.14.9). Catalysed by 4-hydroxyphenylacetate 3-monooxygenase: hpaB.
* 2',3'-Cyclic AMP <=> 3'-AMP. 2',3'-Cyclic AMP + H2O <=> 3'-AMP (R03537, EC 3.1.4.16). Catalysed by 2',3'-cyclic-nucleotide 2'-phosphodiesterase / 3'-nucleotidase: FN924_17370; 2',3'-cyclic-nucleotide 2'-phosphodiesterase: FN924_08735.
* 3'-AMP <=> Adenosine. 3'-AMP + H2O <=> Adenosine + Orthophosphate (R01562, EC 3.1.3.6). Catalysed by 2',3'-cyclic-nucleotide 2'-phosphodiesterase / 3'-nucleotidase: FN924_17370; 5'/3'-nucleotidase: surE.
* 2',3'-Cyclic UMP <=> 3'-UMP. 2',3'-Cyclic UMP + H2O <=> 3'-UMP (R03538, EC 3.1.4.16). Catalysed by 2',3'-cyclic-nucleotide 2'-phosphodiesterase / 3'-nucleotidase: FN924_17370; 2',3'-cyclic-nucleotide 2'-phosphodiesterase: FN924_08735.
* 3'-UMP <=> Uridine. 3'-UMP + H2O <=> Uridine + Orthophosphate (R01877, EC 3.1.3.6). Catalysed by 2',3'-cyclic-nucleotide 2'-phosphodiesterase / 3'-nucleotidase: FN924_17370; 5'/3'-nucleotidase: surE.
* Carbamate <=> Carbamoyl phosphate. ATP + Carbamate <=> ADP + Carbamoyl phosphate (R01395, EC 6.3.5.5). Catalysed by carbamoyl-phosphate synthase large subunit: carB; carbamoyl-phosphate synthase small subunit: FN924_02000, carA.
* D-Allose 6-phosphate <=> D-Allulose 6-phosphate (R09030, EC 5.3.1.6). Catalysed by ribose 5-phosphate isomerase B: rpiB.
* L-Selenocysteine <=> L-Alanine + Hydrogen selenide. L-Selenocysteine + Reduced acceptor <=> Hydrogen selenide + L-Alanine + Acceptor (R03599, EC 4.4.1.16). Catalysed by cysteine desulfurase / selenocysteine lyase: FN924_12870.
* Phylloquinone <=> Phylloquinol. Phylloquinone + NADH + H+ <=> Phylloquinol + NAD+ (R03816, EC 1.6.5.2). Catalysed by NAD(P)H dehydrogenase (quinone): wrbA; NAD(P)H dehydrogenase (quinone): FN924_11540.
* Glutaminyl-tRNA <=> L-Glutamyl-tRNA(Gln). Glutaminyl-tRNA + L-Glutamate + Orthophosphate + ADP <=> L-Glutamyl-tRNA(Gln) + L-Glutamine + ATP + H2O (R03905, EC 6.3.5.7). Catalysed by aspartyl-tRNA(Asn)/glutamyl-tRNA(Gln) amidotransferase subunit A: gatA (FN924_03010); aspartyl-tRNA(Asn)/glutamyl-tRNA(Gln) amidotransferase subunit B: gatB (FN924_03015); aspartyl-tRNA(Asn)/glutamyl-tRNA(Gln) amidotransferase subunit C: gatC (FN924_03005).
* L-Glutamyl-tRNA(Gln) <=> L-Glutamate. ATP + L-Glutamate + tRNA(Gln) <=> AMP + Diphosphate + L-Glutamyl-tRNA(Gln) (R03651, EC 6.1.1.24). Catalysed by nondiscriminating glutamyl-tRNA synthetase: FN924_00645.
* 2',3'-Cyclic CMP <=> 3'-CMP. 2',3'-Cyclic CMP + H2O <=> 3'-CMP (R03929, EC 3.1.4.16). Catalysed by 2',3'-cyclic-nucleotide 2'-phosphodiesterase / 3'-nucleotidase: FN924_17370; 2',3'-cyclic-nucleotide 2'-phosphodiesterase: FN924_08735.
* 3'-CMP <=> Cytidine. 3'-CMP + H2O <=> Cytidine + Orthophosphate (R02370, EC 3.1.3.6). Catalysed by 2',3'-cyclic-nucleotide 2'-phosphodiesterase / 3'-nucleotidase: FN924_17370; 5'/3'-nucleotidase: surE.
* alpha-D-Galactosyl-(1->4)-beta-D-galactosyl-(1->4)-beta-D-glucosyl-(1<->1)-ceramide <=> Lactosylceramide. alpha-D-Galactosyl-(1->4)-beta-D-galactosyl-(1->4)-beta-D-glucosyl-(1<->1)-ceramide + H2O <=> D-Galactose + Lactosylceramide (R03618, EC 3.2.1.22). Catalysed by alpha-galactosidase: FN924_05270.
* (2S,3S)-3-Hydroxy-2-methylbutanoyl-CoA <=> 2-Methylacetoacetyl-CoA. (2S,3S)-3-Hydroxy-2-methylbutanoyl-CoA + NAD+ <=> 2-Methylacetoacetyl-CoA + NADH + H+ (R04203, EC 1.1.1.35). Catalysed by 3-hydroxyacyl-CoA dehydrogenase: FN924_18040.
* L-Selenocysteine <=> L-Selenocystathionine. O-Phosphorylhomoserine + L-Selenocysteine <=> L-Selenocystathionine + Orthophosphate (R04944, EC 2.5.1.48). Catalysed by cystathionine gamma-synthase: FN924_17765.
* L-Selenocystathionine <=> Selenohomocysteine. L-Selenocystathionine + H2O <=> Selenohomocysteine + Ammonia + Pyruvate (R04941, EC 4.4.1.13). Catalysed by cysteine-S-conjugate beta-lyase: FN924_12620.
* L-Selenomethionine <=> Selenomethionyl-tRNA(Met). ATP + L-Selenomethionine + tRNA(Met) <=> AMP + Diphosphate + Selenomethionyl-tRNA(Met) (R04773, EC 6.1.1.10). Catalysed by methionyl-tRNA synthetase: metG (FN924_00285).
* L-Selenocysteine <=> L-Selenocystathionine. O-Succinyl-L-homoserine + L-Selenocysteine <=> L-Selenocystathionine + Succinate (R04946, EC 2.5.1.48). Catalysed by cystathionine gamma-synthase: FN924_17765.
* 2',3'-Cyclic GMP <=> Guanosine 3'-phosphate. 2',3'-Cyclic GMP + H2O <=> Guanosine 3'-phosphate (R05135, EC 3.1.4.16). Catalysed by 2',3'-cyclic-nucleotide 2'-phosphodiesterase / 3'-nucleotidase: FN924_17370; 2',3'-cyclic-nucleotide 2'-phosphodiesterase: FN924_08735.
* Guanosine 3'-phosphate <=> Guanosine. Guanosine 3'-phosphate + H2O <=> Guanosine + Orthophosphate (R02148, EC 3.1.3.6). Catalysed by 2',3'-cyclic-nucleotide 2'-phosphodiesterase / 3'-nucleotidase: FN924_17370; 5'/3'-nucleotidase: surE.
* trans-3-Chloroallyl aldehyde <=> trans-3-Chloro-2-propene-1-ol. trans-3-Chloro-2-propene-1-ol + NAD+ <=> trans-3-Chloroallyl aldehyde + NADH + H+ (R05233, EC 1.1.1.1). Catalysed by S-(hydroxymethyl)glutathione dehydrogenase / alcohol dehydrogenase: FN924_05525.
* cis-3-Chloroallyl aldehyde <=> cis-3-Chloro-2-propene-1-ol. cis-3-Chloro-2-propene-1-ol + NAD+ <=> cis-3-Chloroallyl aldehyde + NADH + H+ (R05234, EC 1.1.1.1). Catalysed by S-(hydroxymethyl)glutathione dehydrogenase / alcohol dehydrogenase: FN924_05525.
* 4-Chlorocatechol <=> 5-Chloro-2-hydroxymuconic semialdehyde. 4-Chlorocatechol + Oxygen <=> 5-Chloro-2-hydroxymuconic semialdehyde (R05406, EC 1.13.11.2). Catalysed by catechol 2,3-dioxygenase: FN924_17895.
* L-Allothreonine <=> Glycine. L-Allothreonine <=> Glycine + Acetaldehyde (R06171, EC 4.1.2.48). Catalysed by threonine aldolase: ltaE.
* (R)-Lipoate <=> Lipoyl-AMP. ATP + (R)-Lipoate <=> Diphosphate + Lipoyl-AMP (R07770, EC 6.3.1.20). Catalysed by lipoate---protein ligase: FN924_05895.
* scyllo-Inositol <=> 2,4,6/3,5-Pentahydroxycyclohexanone. scyllo-Inositol + NADP+ <=> 2,4,6/3,5-Pentahydroxycyclohexanone + NADPH + H+ (R09954, EC 1.1.1.-). Catalysed by scyllo-inositol 2-dehydrogenase (NADP+): FN924_02960.
* Linamarin <=> Acetone cyanohydrin. Linamarin + H2O <=> Acetone cyanohydrin + beta-D-Glucose (R10040, EC 3.2.1.21). Catalysed by beta-glucosidase: FN924_13440.
* (S)-2-Aminobutanoate <=> 2-Oxobutanoate. (S)-2-Aminobutanoate + 2-Oxoglutarate <=> 2-Oxobutanoate + L-Glutamate (R10991, EC 2.6.1.42). Catalysed by branched-chain amino acid aminotransferase: ilvE, FN924_09140.
* (R)-Lipoate <=> Enzyme N6-(lipoyl)lysine. ATP + (R)-Lipoate + [Lipoyl-carrier protein]-L-lysine <=> Protein N6-(lipoyl)lysine + AMP + Diphosphate (R11143, EC 6.3.1.20). Catalysed by lipoate---protein ligase: FN924_05895.
* Acyl-[acyl-carrier protein] <=> Acyl phosphate. Acyl-[acyl-carrier protein] + Orthophosphate <=> Acyl phosphate + Acyl-carrier protein (R12240, EC 2.3.1.274). Catalysed by phosphate acyltransferase: plsX (FN924_08160).
* (R)-Lipoate <=> Lipoylprotein. ATP + (R)-Lipoate + Glycine cleavage system H <=> Lipoylprotein + AMP + Diphosphate (R12433, EC 6.3.1.20). Catalysed by lipoate---protein ligase: FN924_05895.
* Dihydrolipoate <=> Dihydrolipoyl-AMP. ATP + Dihydrolipoate <=> Dihydrolipoyl-AMP + Diphosphate (R12434). Catalysed by lipoate---protein ligase: FN924_05895.
* Daidzin <=> Daidzein. Daidzin + H2O <=> Daidzein + beta-D-Glucose (R13051, EC 3.2.1.21). Catalysed by beta-glucosidase: FN924_13440.
* Acyl-[acyl-carrier protein] + Malonyl-[acyl-carrier protein] <=> 3-Oxoacyl-[acyl-carrier protein] + CO2 + Acyl-carrier protein (R02768, EC 2.3.1.179). Catalysed by 3-oxoacyl-[acyl-carrier-protein] synthase II: fabF, FN924_06925.

Other genes on the map:
* atpB (FN924_16680): F0F1 ATP synthase subunit A [K02108]
* atpF (FN924_16670): F0F1 ATP synthase subunit B [K02109]
* atpE (FN924_16675): F0F1 ATP synthase subunit C [K02110]
* atpA (FN924_16660): F0F1 ATP synthase subunit alpha [K02111; EC 7.1.2.2, 7.2.2.1]
* atpD (FN924_16650): F0F1 ATP synthase subunit beta [K02112; EC 7.1.2.2, 7.2.2.1]
* FN924_16665: F0F1 ATP synthase subunit delta [K02113]
* FN924_16645: F0F1 ATP synthase subunit epsilon [K02114]
* FN924_16655: F0F1 ATP synthase subunit gamma [K02115]
* FN924_05110: b(o/a)3-type cytochrome-c oxidase subunit 1 [K02274; EC 7.1.1.9]
* ctaD (FN924_07695): cytochrome c oxidase subunit I [K02274; EC 7.1.1.9]
* FN924_02270: cytochrome C oxidase subunit II [K02275; EC 7.1.1.9]
* FN924_05105: cytochrome B5 [K02275; EC 7.1.1.9]
* coxB (FN924_07690): cytochrome c oxidase subunit II [K02275; EC 7.1.1.9]
* FN924_07700: cytochrome (ubi)quinol oxidase subunit III [K02276; EC 7.1.1.9]
* ctaF (FN924_07705): cytochrome c oxidase subunit IVB [K02277; EC 7.1.1.9]
* nagB (FN924_14520): glucosamine-6-phosphate deaminase [K02564; EC 3.5.99.6]
* FN924_12240: penicillin-binding protein [K03693]
* FN924_06775: NAD(P)/FAD-dependent oxidoreductase [K03885; EC 1.6.5.9]
* FN924_12685: NAD(P)/FAD-dependent oxidoreductase [K03885; EC 1.6.5.9]
* FN924_09800: ubiquinol-cytochrome c reductase iron-sulfur subunit [K03886; EC 7.1.1.8]
* FN924_09795: cytochrome b6 [K03887; EC 7.1.1.8]
* FN924_09790: cytochrome C oxidase Cbb3 [K03888; EC 7.1.1.8]
* FN924_09680: PBP1A family penicillin-binding protein [K05366; EC 2.4.99.28, 3.4.16.4]
* FN924_00060: D-alanyl-D-alanine carboxypeptidase [K07258; EC 3.4.16.4]
* FN924_10110: D-alanyl-D-alanine carboxypeptidase [K07258; EC 3.4.16.4]
* FN924_10180: D-alanyl-D-alanine carboxypeptidase [K07258; EC 3.4.16.4]
* vanY (FN924_04290): VanY-A/VanY-F/VanY-M family D-Ala-D-Ala carboxypeptidase [K07260; EC 3.4.17.14]
* FN924_05620: M15 family metallopeptidase [K07260; EC 3.4.17.14]
* FN924_07855: stage V sporulation protein D [K08384]
* FN924_07850: penicillin-binding protein [K08724]
* FN924_05860: PBP1A family penicillin-binding protein [K12555; EC 2.4.99.28, 3.4.16.4]
* FN924_07465: DoxX family protein [K16937; EC 1.8.5.2]
* FN924_16845: PBP1A family penicillin-binding protein [K21464; EC 2.4.99.28, 3.4.16.4]
* FN924_10710: penicillin-binding protein 2 [K21465]
* FN924_04500: serine hydrolase [K21469; EC 3.4.16.4]
* FN924_15090: beta-lactamase family protein [K21469; EC 3.4.16.4]

Modules complete in this genome:
* Valine/isoleucine biosynthesis, pyruvate => valine / 2-oxobutanoate => isoleucine (M00019)
* Cysteine biosynthesis, serine => cysteine (M00021)
* Shikimate pathway, phosphoenolpyruvate + erythrose-4P => chorismate (M00022)
* Tryptophan biosynthesis, chorismate => tryptophan (M00023)
* Riboflavin biosynthesis, plants and bacteria, GTP => riboflavin/FMN/FAD (M00125)
* Tetrahydrofolate biosynthesis, GTP => THF (M00126)
* Histidine biosynthesis, PRPP => histidine (M00026)
* Ornithine biosynthesis, glutamate => ornithine (M00028)
* De novo purine biosynthesis, PRPP + glutamine => IMP (M00048)
* Guanine ribonucleotide biosynthesis, IMP => GDP,GTP (M00050)
* Pyrimidine ribonucleotide biosynthesis, UMP => UDP/UTP,CDP/CTP (M00052)
* Ectoine biosynthesis, aspartate => ectoine (M00033)
* Deoxyribonucleotide biosynthesis, ADP/GDP/CDP/UDP => dATP/dGTP/dCTP/dUTP (M00053)
* beta-Oxidation, acyl-CoA synthesis (M00086)
* Polyamine biosynthesis, arginine => agmatine => putrescine => spermidine (M00133)
* Citrate cycle, second carbon oxidation, 2-oxoglutarate => oxaloacetate (M00011)
* Glycolysis, core module involving three-carbon compounds (M00002)
* Gluconeogenesis, oxaloacetate => fructose-6P (M00003)
* PRPP biosynthesis, ribose-5P => PRPP (M00005)
* Glycolysis (Embden-Meyerhof pathway), glucose => pyruvate (M00001)
* Menaquinone biosynthesis, chorismate (+ polyprenyl-PP) => menaquinol (M00116)
* Pantothenate biosynthesis, valine/L-aspartate => pantothenate (M00119)
* Lysine biosynthesis, acetyl-DAP pathway, aspartate => lysine (M00525)
* Pentose phosphate pathway, non-oxidative phase, fructose-6P => ribose-5P (M00007)
* Proline biosynthesis, glutamate => proline (M00015)
* Threonine biosynthesis, aspartate => homoserine => threonine (M00018)
* Coenzyme A biosynthesis, pantothenate => CoA (M00120)
* Assimilatory sulfate reduction, sulfate => H2S (M00176)
* Cytochrome bc1 complex respiratory unit (M00151)
* Cytochrome c oxidase, prokaryotes (M00155)
* UDP-Glc biosynthesis, Glc => UDP-Glc (M00549)
* Betaine biosynthesis, choline => betaine (M00555)
* Glycine cleavage system (M00621)
* Galactose degradation, Leloir pathway, galactose => alpha-D-glucose-1P (M00632)
* Cytochrome aa3-600 menaquinol oxidase (M00416)
* UDP-Gal biosynthesis, Gal => UDP-Gal (M00554)
* Isoleucine biosynthesis, threonine => 2-oxobutanoate => isoleucine (M00570)
* F-type ATPase, prokaryotes and chloroplasts (M00157)
* Leucine biosynthesis, 2-oxoisovalerate => 2-oxoisocaproate (M00432)
* Fatty acid biosynthesis, initiation (M00082)
* Fatty acid biosynthesis, elongation (M00083)
* CAM (Crassulacean acid metabolism), dark (M00168)
* Pyruvate oxidation, pyruvate => acetyl-CoA (M00307)
* Cysteine biosynthesis, methionine => cysteine (M00609)
* Arginine biosynthesis, ornithine => arginine (M00844)
* Siroheme biosynthesis, glutamyl-tRNA => siroheme (M00846)
* Proline degradation, proline => glutamate (M00970)
* Proline metabolism (M00972)
* Heme biosynthesis, bacteria, glutamyl-tRNA => coproporphyrin III => heme (M00926)
* UDP-GlcNAc biosynthesis, prokaryotes, Fru-6P => UDP-GlcNAc (M00909)
* Pyridoxal phosphate biosynthesis, R5P + glyceraldehyde-3P + glutamine => pyridoxal-P (M00916)
* Thiamine salvage pathway, HMP/HET => TMP (M00899)
* Thiamine biosynthesis, prokaryotes, AIR (+ DXP/glycine) => TMP/TPP (M00895)
* UDP-MurNAc biosynthesis, Fru-6P => UDP-MurNAc (M00995)
* UDP-GlcA/GalA biosynthesis, UDP-Glc => UDP-GlcA => UDP-GalA (M00999)
* UDP-ManNAcA biosynthesis, UDP-GlcNAc => UDP-ManNAcA (M01014)

Related pathways:
* Glycolysis / Gluconeogenesis; Citrate cycle (TCA cycle); Pentose phosphate pathway; Pentose and glucuronate interconversions; Fructose and mannose metabolism; Galactose metabolism; Ascorbate and aldarate metabolism; Fatty acid biosynthesis; Fatty acid elongation; Fatty acid degradation; Ubiquinone and other terpenoid-quinone biosynthesis; Oxidative phosphorylation; Arginine biosynthesis; Purine metabolism; Pyrimidine metabolism; Alanine, aspartate and glutamate metabolism; Glycine, serine and threonine metabolism; Monobactam biosynthesis; Cysteine and methionine metabolism; Valine, leucine and isoleucine degradation; Valine, leucine and isoleucine biosynthesis; Lysine biosynthesis; Lysine degradation; Arginine and proline metabolism; Carbapenem biosynthesis; Histidine metabolism; Tyrosine metabolism; Phenylalanine metabolism; Benzoate degradation; Tryptophan metabolism; Phenylalanine, tyrosine and tryptophan biosynthesis; Novobiocin biosynthesis; beta-Alanine metabolism; Taurine and hypotaurine metabolism; Selenocompound metabolism; Cyanoamino acid metabolism; D-Amino acid metabolism; Glutathione metabolism; Starch and sucrose metabolism; Other glycan degradation; Amino sugar and nucleotide sugar metabolism; Streptomycin biosynthesis; O-Antigen nucleotide sugar biosynthesis; O-Antigen repeat unit biosynthesis; Exopolysaccharide biosynthesis; Peptidoglycan biosynthesis; Teichoic acid biosynthesis; Glycerolipid metabolism; Inositol phosphate metabolism; Glycerophospholipid metabolism; alpha-Linolenic acid metabolism; Sphingolipid metabolism; Pyruvate metabolism; Xylene degradation; Chloroalkane and chloroalkene degradation; Naphthalene degradation; Aminobenzoate degradation; Glyoxylate and dicarboxylate metabolism; Propanoate metabolism; Styrene degradation; Butanoate metabolism; C5-Branched dibasic acid metabolism; One carbon pool by folate; Methane metabolism; Carbon fixation by Calvin cycle; Other carbon fixation pathways; Thiamine metabolism; Riboflavin metabolism; Vitamin B6 metabolism; Nicotinate and nicotinamide metabolism; Pantothenate and CoA biosynthesis; Biotin metabolism; Lipoic acid metabolism; Folate biosynthesis; Porphyrin metabolism; Terpenoid backbone biosynthesis; Pinene, camphor and geraniol degradation; Nitrogen metabolism; Sulfur metabolism; Degradation of flavonoids; Biosynthesis of various plant secondary metabolites
